A KEGG organism pathway
Organism: Burkholderia thailandensis H0587 (Prokaryotes > Bacteria > Betaproteobacteria > Burkholderia)
The steps and any description are KEGG's general ones. This genome's genes are matched to them by orthology.

[Interactions and regulation (reference wiring, genes placed by orthology)]
* BTL_484 [cheA]/BTL_5267 [cheA] activates cheY group (cheY, BTL_4347 [cheY], BTL_483 [cheY], BTL_5266 [cheY]) and cheB2/BTL_489 [cheB]/BTL_5272 [cheB] by phosphorylation.
* cheB2/BTL_489 [cheB]/BTL_5272 [cheB] activates and inhibits tar group (tar, BTL_1490 [mcp], BTL_2050 [mcp], BTL_2298 [mcp], BTL_3287 [mcp], BTL_3926 [mcp], BTL_4446 [mcp], BTL_460 [mcp], BTL_4722 [mcp], BTL_4944 [mcp], BTL_5269 [mcp], BTL_5559 [mcp], BTL_2147 [tsr], BTL_4232 [tsr], BTL_486 [tsr], BTL_70 [tsr]) and BTL_3084 [aer]/BTL_4876 [aer] by demethylation.
* BTL_3084 [aer]/BTL_4876 [aer] activates the complex of BTL_2049 [cheW]/BTL_485 [cheW]/BTL_5268 [cheW] + BTL_484 [cheA]/BTL_5267 [cheA].
* tar group activates the complex of BTL_2049 [cheW]/BTL_485 [cheW]/BTL_5268 [cheW] + BTL_484 [cheA]/BTL_5267 [cheA].
* cheY group acts indirectly on the complex of fliN + fliM/BTL_5280 [fliM] + fliG/BTL_5284 [fliG].
* cheY group dissociates from BTL_4346 [cheC]/BTL_5112 [cheC].
* BTL_4346 [cheC]/BTL_5112 [cheC] binds BTL_488 [cheD]/BTL_5271 [cheD].
* BTL_488 [cheD]/BTL_5271 [cheD] activates tar group and BTL_3084 [aer]/BTL_4876 [aer].
* The complex of fliN + fliM/BTL_5280 [fliM] + fliG/BTL_5284 [fliG] acts indirectly on the complex of motA + BTL_482 [motB]/BTL_5265 [motB].
* cheR/BTL_487 [cheR] activates and inhibits tar group and BTL_3084 [aer]/BTL_4876 [aer] by methylation.
* cheZ inhibits cheY group by dephosphorylation.
* fliN inhibits cheY group by dephosphorylation.
* D-Ribose activates BTL_2114 [rbsB] group (BTL_2114 [rbsB], BTL_2152 [rbsB], BTL_4370 [rbsB], BTL_5324 [rbsB]).
* Dipeptide activates BTL_156 [dppA]/BTL_9 [dppA].
* Serine activates BTL_2147 [tsr] group (tar, BTL_2147 [tsr], BTL_4232 [tsr], BTL_486 [tsr], BTL_70 [tsr]).
* BTL_2147 [tsr] group activates the complex of BTL_2049 [cheW]/BTL_485 [cheW]/BTL_5268 [cheW] + BTL_484 [cheA]/BTL_5267 [cheA].

[Genes]
* BTL_1490: methyl-accepting chemotaxis (MCP) signaling domain protein [K03406]
* BTL_2050: methyl-accepting chemotaxis (MCP) signaling domain protein [K03406]
* BTL_2298: hypothetical protein [K03406]
* BTL_3287: methyl-accepting chemotaxis (MCP) signaling domain protein [K03406]
* BTL_3926: methyl-accepting chemotaxis (MCP) signaling domain protein [K03406]
* BTL_4446: methyl-accepting chemotaxis (MCP) signaling domain protein [K03406]
* BTL_460: methyl-accepting chemotaxis (MCP) signaling domain protein [K03406]
* BTL_4722: hypothetical protein [K03406]
* BTL_4944: methyl-accepting chemotaxis (MCP) signaling domain protein [K03406]
* BTL_5269: methyl-accepting chemotaxis (MCP) signaling domain protein [K03406]
* BTL_5559: methyl-accepting chemotaxis (MCP) signaling domain protein [K03406]
* BTL_2147: hypothetical protein [K05874]
* BTL_4232: methyl-accepting chemotaxis (MCP) signaling domain protein [K05874]
* BTL_486: hypothetical protein [K05874]
* tar (BTL_4933): methyl-accepting chemotaxis protein II [K05874]
* BTL_70: hypothetical protein [K05874]
* BTL_3084: sensory box protein [K03776]
* BTL_4876: sensory box protein [K03776]
* BTL_2114: periplasmic binding s and sugar binding domain of LacI family protein [K10439]
* BTL_2152: periplasmic binding s and sugar binding domain of LacI family protein [K10439]
* BTL_4370: periplasmic binding s and sugar binding domain of LacI family protein [K10439]
* BTL_5324: periplasmic binding s and sugar binding domain of LacI family protein [K10439]
* BTL_156: bacterial extracellular solute-binding s, 5 Middle family protein [K12368]
* BTL_9: bacterial extracellular solute-binding s, 5 Middle family protein [K12368]
* BTL_484: cheW-like domain protein [K03407; EC 2.7.13.3]
* BTL_5267: cheW-like domain protein [K03407; EC 2.7.13.3]
* BTL_2049: cheW-like domain protein [K03408]
* BTL_485: cheW-like domain protein [K03408]
* BTL_5268: cheW-like domain protein [K03408]
* BTL_4347: response regulator [K03413]
* BTL_483: response regulator [K03413]
* cheY (BTL_490): chemotaxis protein CheY [K03413]
* BTL_5266: response regulator [K03413]
* BTL_4346: cheC-like family protein [K03410]
* BTL_5112: cheC-like family protein [K03410]
* cheZ (BTL_491): protein phosphatase CheZ [K03414]
* BTL_489: cheB methylesterase family protein [K03412; EC 3.1.1.61, 3.5.1.44]
* BTL_5272: cheB methylesterase family protein [K03412; EC 3.1.1.61, 3.5.1.44]
* cheB2 (BTL_5273): response regulator [K03412; EC 3.1.1.61, 3.5.1.44]
* BTL_488: cheD chemotactic sensory transduction family protein [K03411; EC 3.5.1.44]
* BTL_5271: cheD chemotactic sensory transduction family protein [K03411; EC 3.5.1.44]
* BTL_487: cheR methyltransferase, all-alpha domain protein [K00575; EC 2.1.1.80]
* cheR (BTL_5270): chemotaxis protein methyltransferase [K00575; EC 2.1.1.80]
* fliG (BTL_176): flagellar motor switch protein FliG [K02410]
* BTL_5284: fliG C-terminal domain protein [K02410]
* fliM (BTL_342): flagellar motor switch protein FliM [K02416]
* BTL_5280: surface presentation of antigens family protein [K02416]
* fliN (BTL_341): flagellar motor switch protein FliN [K02417]
* fliN (BTL_5279): flagellar motor switch protein FliN [K02417]
* motA (BTL_481): flagellar motor stator protein MotA [K02556]
* motA (BTL_5264): flagellar motor stator protein MotA [K02556]
* BTL_482: ompA family protein [K02557]
* BTL_5265: ompA family protein [K02557]

The pathway described above: Bacterial chemotaxis - Burkholderia thailandensis H0587
KEGG pathway btz02030
Class: Cellular Processes > Cell motility
